De Novo Triacylglycerol Biosynthesis TG(i-22:0/a-21:0/i-19:0) (SMP0042068, PW042972)

Organism: Homo sapiens
Category: Metabolic

Summary
A triglyceride (TG, triacylglycerol, TAG, or triacylglyceride) is an ester derived from glycerol and three fatty acids. Triglycerides are the main constituents of body fat in humans and other animals, as well as vegetable fat. They are also present in the blood to enable the bidirectional transference of adipose fat and blood glucose from the liver, and are a major component of human skin oils. (Wikipedia) De novo biosynthesis of triglycerides is also known as the phosphatidic acid pathway, and it is mainly associated with the liver and adipose tissue. All membrane-localized enzymes are coloured dark green in the image. First, dihydroxyacetone phosphate (or glycerone phosphate) from glycolysis is used by the cytosolic enzyme glycerol-3-phosphate dehydrogenase [NAD(+)] to synthesize sn-glycerol 3-phosphate. Second, the mitochondrial outer membrane enzyme glycerol-3-phosphate acyltransferase esterifies an acyl-group to the sn-1 position of sn-glycerol 3-phosphate to form 1-acyl-sn-glycerol 3-phosphate (lysophosphatidic acid or LPA). The next three steps are localized to the endoplasmic reticulum membrane. The enzyme 1-acyl-sn-glycerol-3-phosphate acyltransferase converts LPA into phosphatidic acid (1,2-diacyl-sn-glycerol 3-phosphate) by esterifying an acyl-group to the sn-2 position of the glycerol backbone. Next, magnesium-dependent phosphatidate phosphatase catalyzes the conversion of phosphatidic acid into diacylglycerol. Last, the enzyme diacylglycerol O-acyltransferase synthesizes triacylglycerol from diacylglycerol and a fatty acyl-CoA.

Proteins
Glycerol-3-phosphate acyltransferase 1, mitochondrial (GPAM, Q9HCL2); Glycerol-3-phosphate dehydrogenase [NAD(+)], cytoplasmic (GPD1, P21695); 1-acyl-sn-glycerol-3-phosphate acyltransferase alpha (AGPAT1, Q99943); Diacylglycerol O-acyltransferase 1 (DGAT1, O75907); Phosphatidate phosphatase LPIN1 (LPIN1, Q14693)

Metabolites
Anteisoheneicosanoyl-CoA; Coenzyme A; DG(i-22:0/a-21:0/0:0); Dihydroxyacetone phosphate; Glycerol 3-phosphate; Hydrogen Ion; Isodocosanoyl-CoA; Isononadecanoyl-CoA; LPA(i-22:0/0:0); NAD; NADH; PA(i-22:0/a-21:0); Phosphate; TG(i-22:0/a-21:0/i-19:0); Water

Steps
1. NADH + Dihydroxyacetone phosphate + Hydrogen Ion => NAD + Glycerol 3-phosphate; enzyme: Glycerol-3-phosphate dehydrogenase [NAD(+)], cytoplasmic (GPD1)
2. Isodocosanoyl-CoA + Glycerol 3-phosphate => Coenzyme A + LPA(i-22:0/0:0); enzyme: Glycerol-3-phosphate acyltransferase 1, mitochondrial (GPAM)
3. Anteisoheneicosanoyl-CoA + LPA(i-22:0/0:0) => Coenzyme A + PA(i-22:0/a-21:0); enzyme: 1-acyl-sn-glycerol-3-phosphate acyltransferase alpha (AGPAT1)
4. Water + PA(i-22:0/a-21:0) => DG(i-22:0/a-21:0/0:0) + Phosphate; enzyme: Phosphatidate phosphatase LPIN1 (LPIN1)
5. DG(i-22:0/a-21:0/0:0) + Isononadecanoyl-CoA => Coenzyme A + TG(i-22:0/a-21:0/i-19:0); enzyme: Diacylglycerol O-acyltransferase 1 (DGAT1)

Linked pathways
Glycolysis via Dihydroxyacetone phosphate

References
PMID 18238778, PMID 21873652, PMID 16214399, PMID 8944226, PMID 24549054, PMID 7772607, PMID 14702039, PMID 17974005